AGORA2 Acinetobacter baumannii AB 908 13: Drug metabolism
Organism: Acinetobacter baumannii AB 908 13
6 reactions and 2 genes.

- Chloramphenicol + H+ + NADPH <=> H2O + NADP+ + Nitrosochloramphenicol in the cytosol. Chloramphenicol Microbiota nitroreduction, encoded by 1221267.3.1395.peg or 1221267.3.2348.peg.
- 4 H+ [cytosol] + 0.5 O2 [cytosol] + Ubiquinol-8 [cytosol] => H2O [cytosol] + 4 H+ [periplasm] + Ubiquinone-8 [cytosol]. Cytochrome Cbb3 oxidase (Ubiquinol), periplasmatic, no gene assigned.
- Clonazepam + 3 H+ + 3 NADPH <=> 7-Aminoclonazepam + 2 H2O + 3 NADP+ in the cytosol. Clonazepam Microbiota nitroreduction, encoded by 1221267.3.1395.peg or 1221267.3.2348.peg.
- ATP [cytosol] + H2O [cytosol] + potassium [periplasm] => ADP [cytosol] + H+ [periplasm] + potassium [cytosol] + phosphate [cytosol]. H+/K+ Gastric/Non-Gastric P-ATPase And ABC ATPase, periplasmatic (EC 3.6.3.10, 3.6.3.12), no gene assigned.
- 3 H+ + 3 NADPH + Nitrazepam, Benzalin, Neozepam <=> 7-Amino Nitrozepam + 2 H2O + 3 NADP+ in the cytosol. Nitrazepam Microbiota nitroreduction, encoded by 1221267.3.1395.peg or 1221267.3.2348.peg.
- 2 H+ [periplasm] + NADH [cytosol] + NADP+ [cytosol] => 2 H+ [cytosol] + NAD+ [cytosol] + NADPH [cytosol]. NAD(P) transhydrogenase, periplasmatic (EC 1.6.1.1), no gene assigned.

Genes: 1221267.3.1395.peg, 1221267.3.2348.peg